# 2-Oxocarboxylic acid metabolism - Hymenobacter swuensis
KEGG pathway hsw01210
Organism: Hymenobacter swuensis (Prokaryotes > Bacteria > Bacteroidota > Hymenobacter)
Genes are placed on KEGG's reference pathway by orthology. The organism may not use every step.
Class: Pathway map

2-Oxocarboxylic acids, also called 2-oxo acids and alpha-keto acids, are the most elementary set of metabolites that includes pyruvate (2-oxopropanoate), 2-oxobutanoate, oxaloacetate (2-oxosuccinate) and 2-oxoglutarate. This diagram illustrates the architecture of chain extension and modification reaction modules for 2-oxocarboxylic acids. The chain extension module RM001 is a tricarboxylic pathway where acetyl-CoA derived carbon is used to extend the chain length by one. The chain modification modules RM002 (including RM032) and RM033, together with a reductive amination step (RC00006 or RC00036), generate basic and branched-chain amino acids, respectively. The modification module RM030 is used in the biosynthesis of glucosinolates, a class of plant secondary metabolites, for conversion to oxime followed by addition of thio-glucose moiety. Furthermore, the chain extension from 2-oxoadipate to 2-oxosuberate is followed by coenzyme B biosynthesis in methonogenic archaea.

Valine/isoleucine biosynthesis, pyruvate => valine / 2-oxobutanoate => isoleucine (module M00019, complete in this genome):
1. Pyruvate => (S)-2-Acetolactate. (S)-2-Acetolactate + CO2 <=> 2 Pyruvate (R00226, EC 2.2.1.6). Catalysed by acetolactate synthase I/II/III large subunit: Hsw_2942; acetolactate synthase I/III small subunit: Hsw_2943.
2. (S)-2-Acetolactate <=> 3-Hydroxy-3-methyl-2-oxobutanoic acid (R05071, EC 1.1.1.86). Catalysed by ketol-acid reductoisomerase: Hsw_2944.
3. 3-Hydroxy-3-methyl-2-oxobutanoic acid => (R)-2,3-Dihydroxy-3-methylbutanoate. (R)-2,3-Dihydroxy-3-methylbutanoate + NADP+ <=> 3-Hydroxy-3-methyl-2-oxobutanoic acid + NADPH + H+ (R04440, EC 1.1.1.86). Catalysed by ketol-acid reductoisomerase: Hsw_2944.
Alternative to steps 2-3: (S)-2-Acetolactate => (R)-2,3-Dihydroxy-3-methylbutanoate. (R)-2,3-Dihydroxy-3-methylbutanoate + NADP+ <=> (S)-2-Acetolactate + NADPH + H+ (R04439, EC 1.1.1.86). Catalysed by ketol-acid reductoisomerase: Hsw_2944.
4. (R)-2,3-Dihydroxy-3-methylbutanoate => 3-Methyl-2-oxobutanoic acid. (R)-2,3-Dihydroxy-3-methylbutanoate <=> 3-Methyl-2-oxobutanoic acid + H2O (R04441, EC 4.2.1.9). Catalysed by dihydroxy-acid dehydratase: Hsw_2941.
5. 3-Methyl-2-oxobutanoic acid <=> L-Valine. L-Valine + 2-Oxoglutarate <=> 3-Methyl-2-oxobutanoic acid + L-Glutamate (R01214, EC 2.6.1.42). Catalysed by branched-chain amino acid aminotransferase: Hsw_2940, Hsw_3161.
6. New starting compound: 2-Oxobutanoate => (S)-2-Aceto-2-hydroxybutanoate. Pyruvate + 2-Oxobutanoate <=> (S)-2-Aceto-2-hydroxybutanoate + CO2 (R08648, EC 2.2.1.6). Catalysed by acetolactate synthase I/II/III large subunit: Hsw_2942; acetolactate synthase I/III small subunit: Hsw_2943.
7. (S)-2-Aceto-2-hydroxybutanoate <=> (R)-3-Hydroxy-3-methyl-2-oxopentanoate (R05069, EC 1.1.1.86). Catalysed by ketol-acid reductoisomerase: Hsw_2944.
8. (R)-3-Hydroxy-3-methyl-2-oxopentanoate => (R)-2,3-Dihydroxy-3-methylpentanoate. (R)-2,3-Dihydroxy-3-methylpentanoate + NADP+ <=> (R)-3-Hydroxy-3-methyl-2-oxopentanoate + NADPH + H+ (R05068, EC 1.1.1.86). Catalysed by ketol-acid reductoisomerase: Hsw_2944.
9. (R)-2,3-Dihydroxy-3-methylpentanoate => (S)-3-Methyl-2-oxopentanoic acid. (R)-2,3-Dihydroxy-3-methylpentanoate <=> (S)-3-Methyl-2-oxopentanoic acid + H2O (R05070, EC 4.2.1.9). Catalysed by dihydroxy-acid dehydratase: Hsw_2941.
10. (S)-3-Methyl-2-oxopentanoic acid <=> L-Isoleucine. L-Isoleucine + 2-Oxoglutarate <=> (S)-3-Methyl-2-oxopentanoic acid + L-Glutamate (R02199, EC 2.6.1.42). Catalysed by branched-chain amino acid aminotransferase: Hsw_2940, Hsw_3161.

Citrate cycle, first carbon oxidation, oxaloacetate => 2-oxoglutarate (module M00010, complete in this genome):
1. Oxaloacetate + Acetyl-CoA => Citrate. Citrate + CoA <=> Acetyl-CoA + H2O + Oxaloacetate (R00351, EC 2.3.3.1). Catalysed by citrate synthase: Hsw_2055.
2. Citrate => Isocitrate. Citrate <=> cis-Aconitate + H2O (R01325, EC 4.2.1.3). Catalysed by aconitate hydratase: Hsw_1203. Then: Isocitrate <=> cis-Aconitate + H2O (R01900, EC 4.2.1.3). Catalysed by aconitate hydratase: Hsw_1203. Alternatively: Citrate <=> Isocitrate (R01324, EC 4.2.1.3). Catalysed by aconitate hydratase: Hsw_1203.
3. Isocitrate => 2-Oxoglutarate. Isocitrate + NADP+ <=> Oxalosuccinate + NADPH + H+ (R01899, EC 1.1.1.42). Catalysed by isocitrate dehydrogenase: Hsw_0611, Hsw_1343. Then: Oxalosuccinate <=> 2-Oxoglutarate + CO2 (R00268, EC 1.1.1.42). Catalysed by isocitrate dehydrogenase: Hsw_0611, Hsw_1343. Alternatively: Isocitrate + NADP+ <=> 2-Oxoglutarate + CO2 + NADPH + H+ (R00267, EC 1.1.1.42). Catalysed by isocitrate dehydrogenase: Hsw_0611, Hsw_1343. Alternatively: Isocitrate + NAD+ <=> 2-Oxoglutarate + CO2 + NADH + H+ (R00709, EC 1.1.1.41). Catalysed by isocitrate dehydrogenase (NAD+): Hsw_4120.

Leucine biosynthesis, 2-oxoisovalerate => 2-oxoisocaproate (module M00432, complete in this genome):
1. 3-Methyl-2-oxobutanoic acid + Acetyl-CoA => alpha-Isopropylmalate. alpha-Isopropylmalate + CoA <=> Acetyl-CoA + 3-Methyl-2-oxobutanoic acid + H2O (R01213, EC 2.3.3.13). Catalysed by 2-isopropylmalate synthase: Hsw_2947.
2. alpha-Isopropylmalate => (2R,3S)-3-Isopropylmalate. alpha-Isopropylmalate <=> 2-Isopropylmaleate + H2O (R03968, EC 4.2.1.33). Catalysed by 3-isopropylmalate/(R)-2-methylmalate dehydratase large subunit: Hsw_2949; 3-isopropylmalate/(R)-2-methylmalate dehydratase small subunit: Hsw_2950. Then: (2R,3S)-3-Isopropylmalate <=> 2-Isopropylmaleate + H2O (R04001, EC 4.2.1.33). Catalysed by 3-isopropylmalate/(R)-2-methylmalate dehydratase large subunit: Hsw_2949; 3-isopropylmalate/(R)-2-methylmalate dehydratase small subunit: Hsw_2950.
3. (2R,3S)-3-Isopropylmalate => 4-Methyl-2-oxopentanoate. (2R,3S)-3-Isopropylmalate + NAD+ <=> (2S)-2-Isopropyl-3-oxosuccinate + NADH + H+ (R04426, EC 1.1.1.85). Catalysed by 3-isopropylmalate dehydrogenase: Hsw_2951. Then: 4-Methyl-2-oxopentanoate + CO2 <=> (2S)-2-Isopropyl-3-oxosuccinate (R01652). Non-enzymatic.

Ornithine biosynthesis, glutamate => ornithine (module M00028, partly present):
1. L-Glutamate => N-Acetyl-L-glutamate. Reaction R00259. No gene is listed for this step.
2. N-Acetyl-L-glutamate => N-Acetyl-L-glutamate 5-phosphate. ATP + N-Acetyl-L-glutamate <=> ADP + N-Acetyl-L-glutamate 5-phosphate (R02649, EC 2.7.2.8). Catalysed by acetylglutamate kinase: Hsw_1088.
3. N-Acetyl-L-glutamate 5-phosphate => N-Acetyl-L-glutamate 5-semialdehyde. N-Acetyl-L-glutamate 5-semialdehyde + Orthophosphate + NADP+ <=> N-Acetyl-L-glutamate 5-phosphate + NADPH + H+ (R03443, EC 1.2.1.38). Catalysed by N-acetyl-gamma-glutamyl-phosphate reductase: Hsw_1091.
4. N-Acetyl-L-glutamate 5-semialdehyde => N-Acetylornithine. N-Acetylornithine + 2-Oxoglutarate <=> N-Acetyl-L-glutamate 5-semialdehyde + L-Glutamate (R02283, EC 2.6.1.11). Catalysed by acetylornithine/N-succinyldiaminopimelate aminotransferase: Hsw_1092.
5. N-Acetylornithine => L-Ornithine. N-Acetylornithine + H2O <=> Acetate + L-Ornithine (R00669, EC 3.5.1.16). Catalysed by acetylornithine deacetylase: Hsw_1087.

Isoleucine biosynthesis, pyruvate => 2-oxobutanoate (module M00535, partly present):
1. Pyruvate => (R)-2-Methylmalate. Reaction R07399. No gene is listed for this step.
2. (R)-2-Methylmalate => 2-Methylmaleate. (R)-2-Methylmalate <=> 2-Methylmaleate + H2O (R03896, EC 4.2.1.35). Catalysed by 3-isopropylmalate/(R)-2-methylmalate dehydratase large subunit: Hsw_2949; 3-isopropylmalate/(R)-2-methylmalate dehydratase small subunit: Hsw_2950.
3. 2-Methylmaleate => D-erythro-3-Methylmalate. 2-Methylmaleate + H2O <=> D-erythro-3-Methylmalate (R03898, EC 4.2.1.35). Catalysed by 3-isopropylmalate/(R)-2-methylmalate dehydratase large subunit: Hsw_2949; 3-isopropylmalate/(R)-2-methylmalate dehydratase small subunit: Hsw_2950.
4. D-erythro-3-Methylmalate => 2-Oxobutanoate. 2-Oxobutanoate + CO2 + NADH + H+ <=> D-erythro-3-Methylmalate + NAD+ (R00994, EC 1.1.1.85). Catalysed by 3-isopropylmalate dehydrogenase: Hsw_2951.

Further reactions:
L-Aspartate => 4-Phospho-L-aspartate. ATP + L-Aspartate <=> ADP + 4-Phospho-L-aspartate (R00480, EC 2.7.2.4). Catalysed by aspartate kinase: Hsw_1564, Hsw_2520.
4-Phospho-L-aspartate => L-Aspartate 4-semialdehyde. L-Aspartate 4-semialdehyde + Orthophosphate + NADP+ <=> 4-Phospho-L-aspartate + NADPH + H+ (R02291, EC 1.2.1.11). Catalysed by aspartate-semialdehyde dehydrogenase: Hsw_3698.
Links 2-Oxoglutarate + L-Phenylalanine and L-Glutamate + Phenylpyruvate. L-Phenylalanine + 2-Oxoglutarate <=> Phenylpyruvate + L-Glutamate (R00694, EC 2.6.1.1). Catalysed by aspartate aminotransferase: Hsw_0605, Hsw_1055, Hsw_1894, Hsw_2887.
Links 2-Oxoglutarate + L-Tyrosine and L-Glutamate + 3-(4-Hydroxyphenyl)pyruvate. L-Tyrosine + 2-Oxoglutarate <=> 3-(4-Hydroxyphenyl)pyruvate + L-Glutamate (R00734, EC 2.6.1.1). Catalysed by aspartate aminotransferase: Hsw_0605, Hsw_1055, Hsw_1894, Hsw_2887.
2-Oxoglutarate => Succinyl-CoA. 2-Oxoglutarate + CoA + NAD+ <=> Succinyl-CoA + CO2 + NADH + H+ (R08549, EC 1.2.1.105). Catalysed by 2-oxoglutarate dehydrogenase E1 component: Hsw_3889; dihydrolipoyl dehydrogenase: Hsw_1084, Hsw_3873; 2-oxoglutarate dehydrogenase E2 component (dihydrolipoamide succinyltransferase): Hsw_1881, Hsw_3888.
2-Oxoadipate => Glutaryl-CoA. 2-Oxoadipate + CoA + NAD+ <=> Glutaryl-CoA + CO2 + NADH + H+ (R01933, EC 1.2.1.-). Catalysed by dihydrolipoyl dehydrogenase: Hsw_1084, Hsw_3873; 2-oxoglutarate dehydrogenase E2 component (dihydrolipoamide succinyltransferase): Hsw_1881, Hsw_3888.
Pyruvate => Acetyl-CoA. Pyruvate + CoA + NAD+ <=> Acetyl-CoA + CO2 + NADH + H+ (R00209, EC 1.2.1.104). Catalysed by pyruvate dehydrogenase E1 component subunit alpha: Hsw_4254; pyruvate dehydrogenase E1 component subunit beta: Hsw_2693; dihydrolipoyl dehydrogenase: Hsw_1084, Hsw_3873; pyruvate dehydrogenase E2 component (dihydrolipoyllysine-residue acetyltransferase): Hsw_2923.
3-Methyl-2-oxobutanoic acid => 2-Methylpropanoyl-CoA. 3-Methyl-2-oxobutanoic acid + CoA + NAD+ <=> 2-Methylpropanoyl-CoA + CO2 + NADH + H+ (R01210, EC 1.2.1.25). Catalysed by dihydrolipoyl dehydrogenase: Hsw_1084, Hsw_3873; 2-oxoisovalerate dehydrogenase E1 component: Hsw_2289, Hsw_3914.
2-Oxobutanoate <=> (S)-2-Aminobutanoate. (S)-2-Aminobutanoate + 2-Oxoglutarate <=> 2-Oxobutanoate + L-Glutamate (R10991, EC 2.6.1.42). Catalysed by branched-chain amino acid aminotransferase: Hsw_2940, Hsw_3161.
(S)-3-Methyl-2-oxopentanoic acid => (S)-2-Methylbutanoyl-CoA. (S)-3-Methyl-2-oxopentanoic acid + CoA + NAD+ <=> (S)-2-Methylbutanoyl-CoA + CO2 + NADH + H+ (R03171, EC 1.2.1.25). Catalysed by dihydrolipoyl dehydrogenase: Hsw_1084, Hsw_3873; 2-oxoisovalerate dehydrogenase E1 component: Hsw_2289, Hsw_3914.
Oxaloacetate <=> L-Aspartate. L-Aspartate + 2-Oxoglutarate <=> Oxaloacetate + L-Glutamate (R00355, EC 2.6.1.1). Catalysed by aspartate aminotransferase: Hsw_0605, Hsw_1055, Hsw_1894, Hsw_2887.
alpha-Isopropylmalate => (2R,3S)-3-Isopropylmalate. (2R,3S)-3-Isopropylmalate <=> alpha-Isopropylmalate (R10170, EC 4.2.1.33). Catalysed by 3-isopropylmalate/(R)-2-methylmalate dehydratase large subunit: Hsw_2949; 3-isopropylmalate/(R)-2-methylmalate dehydratase small subunit: Hsw_2950.
(2R,3S)-3-Isopropylmalate => 4-Methyl-2-oxopentanoate. (2R,3S)-3-Isopropylmalate + NAD+ <=> 4-Methyl-2-oxopentanoate + CO2 + NADH + H+ (R10052, EC 1.1.1.85). Catalysed by 3-isopropylmalate dehydrogenase: Hsw_2951.
4-Methyl-2-oxopentanoate <=> L-Leucine. L-Leucine + 2-Oxoglutarate <=> 4-Methyl-2-oxopentanoate + L-Glutamate (R01090, EC 2.6.1.42). Catalysed by branched-chain amino acid aminotransferase: Hsw_2940, Hsw_3161.
4-Methyl-2-oxopentanoate => 3-Methylbutanoyl-CoA. 4-Methyl-2-oxopentanoate + CoA + NAD+ <=> 3-Methylbutanoyl-CoA + CO2 + NADH + H+ (R01651, EC 1.2.1.25). Catalysed by dihydrolipoyl dehydrogenase: Hsw_1084, Hsw_3873; 2-oxoisovalerate dehydrogenase E1 component: Hsw_2289, Hsw_3914.
2-(2'-Methylthio)ethylmalic acid <=> 3-(2'-Methylthio)ethylmalic acid (R08620, EC 4.2.1.170). Catalysed by 3-isopropylmalate/(R)-2-methylmalate dehydratase large subunit: Hsw_2949.
Links 2-Oxo-5-methylthiopentanoic acid and Homomethionine. 2-Oxo-5-methylthiopentanoic acid + L-Amino acid <=> Homomethionine + 2-Oxo acid (R08622, EC 2.6.1.-). Catalysed by branched-chain amino acid aminotransferase: Hsw_2940, Hsw_3161.
2-(3'-Methylthio)propylmalic acid <=> 3-(3'-Methylthio)propylmalic acid (R08624, EC 4.2.1.170). Catalysed by 3-isopropylmalate/(R)-2-methylmalate dehydratase large subunit: Hsw_2949.
Links 2-Oxo-6-methylthiohexanoic acid and Dihomomethionine. 2-Oxo-6-methylthiohexanoic acid + L-Amino acid <=> Dihomomethionine + 2-Oxo acid (R08626, EC 2.6.1.-). Catalysed by branched-chain amino acid aminotransferase: Hsw_2940, Hsw_3161.
2-(4'-Methylthio)butylmalic acid <=> 3-(4'-Methylthio)butylmalic acid (R08628, EC 4.2.1.170). Catalysed by 3-isopropylmalate/(R)-2-methylmalate dehydratase large subunit: Hsw_2949.
2-(5'-Methylthio)pentylmalic acid <=> 3-(5'-Methylthio)pentylmalic acid (R08634, EC 4.2.1.170). Catalysed by 3-isopropylmalate/(R)-2-methylmalate dehydratase large subunit: Hsw_2949.
2-(6'-Methylthio)hexylmalic acid <=> 3-(6'-Methylthio)hexylmalic acid (R08641, EC 4.2.1.170). Catalysed by 3-isopropylmalate/(R)-2-methylmalate dehydratase large subunit: Hsw_2949.
2-(7'-Methylthio)heptylmalic acid <=> 3-(7'-Methylthio)heptylmalic acid (R08645, EC 4.2.1.170). Catalysed by 3-isopropylmalate/(R)-2-methylmalate dehydratase large subunit: Hsw_2949.

Modules complete in this genome:
Valine/isoleucine biosynthesis, pyruvate => valine / 2-oxobutanoate => isoleucine (M00019)
Citrate cycle, first carbon oxidation, oxaloacetate => 2-oxoglutarate (M00010)
Citrate cycle, second carbon oxidation, 2-oxoglutarate => oxaloacetate (M00011)
Leucine biosynthesis, 2-oxoisovalerate => 2-oxoisocaproate (M00432)
Pyruvate oxidation, pyruvate => acetyl-CoA (M00307)

Related pathways:
Citrate cycle (TCA cycle); Arginine biosynthesis; Alanine, aspartate and glutamate metabolism; Glycine, serine and threonine metabolism; Cysteine and methionine metabolism; Valine, leucine and isoleucine biosynthesis; Lysine biosynthesis; Lysine degradation; Pyruvate metabolism; Propanoate metabolism; Methane metabolism
